Amino sugar and nucleotide sugar metabolism in Helicobacter pylori
Subsystem of 210.8698 (emmamglass/PATHGENN), a genome-scale metabolic model of Helicobacter pylori. It holds 16 reactions and 12 genes.
The model file names no subsystems; reactions are grouped by the subsystem or pathway that their identifiers have in BiGG, VMH, KEGG or MetaCyc, so a group may be only a fragment of its pathway.
Identifiers like gdj:Gdia_1396 are KEGG genes, often of other species, which seem to stand in for this genome's matching genes.

- Chitobiose + H2O <-> 2 N-Acetyl-beta-D-glucosamine in the cytosol. chitobiose N-acetylglucosaminohydrolase (EC 3.2.1.52), encoded by gdj:Gdia_1396.
- UDP-2,4-bis(acetamido)-2,4,6-trideoxy-beta-L-altropyranose + H2O <-> 2,4-Bis(acetamido)-2,4,6-trideoxy-beta-L-altropyranose + UDP in the cytosol. UDP-2,4-bis(acetamido)-2,4,6-trideoxy-beta-L-altropyranose hydrolase (EC 3.6.1.57), encoded by hpyl:HPOK310_0331.
- H2O + Phosphoenolpyruvate + 2,4-Bis(acetamido)-2,4,6-trideoxy-beta-L-altropyranose -> 5,7-Bis(acetylamino)-3,5,7,9-tetradeoxy-L-glycero-alpha-L-manno-2-nonulopyranosonic acid + Phosphate in the cytosol. phosphoenolpyruvate:2,4-bis(acetylamino)-2,4,6-trideoxy-beta-L-altropyranose transferase (phosphate-hydrolysing, 2,7-acetylamino-transfering, 2-carboxy-2-oxoethyl-forming) (EC 2.5.1.97), encoded by hca:HPPC18_00890.
- 5,7-Bis(acetylamino)-3,5,7,9-tetradeoxy-L-glycero-alpha-L-manno-2-nonulopyranosonic acid + CTP -> CMP-5,7-diacetamido-3,5,7,9-tetradeoxy-L-glycero-alpha-L-manno-non-2-ulopyranosonate + PPi + H+ in the cytosol. CTP:pseudaminate cytidylyltransferase (EC 2.7.7.81), encoded by hhp:HPSH112_01925.
- UDP-2-acetamido-4-amino-2,4,6-trideoxy-beta-L-altrose + 2-Oxoglutarate <-> L-Glutamate + UDP-2-acetamido-2,6-dideoxy-beta-L-arabino-4-hexulose in the cytosol. Udp-4-Amino-4,6-Dideoxy-N-Acetyl-Beta-L-Altrosamine:2-Oxoglutarate Aminotransferase (EC 2.6.1.92), encoded by hpl:HPB8_414.
- UDP-MurNAc + NADP <-> NADPH + H+ + UDP-N-acetylglucosamine enolpyruvate in the cytosol. UDP-N-acetylmuramate:NADP+ oxidoreductase (EC 1.1.1.158, 1.3.1.98), encoded by hpl:HPB8_126.
- UDP-MurNAc + NAD <-> NADH + H+ + UDP-N-acetylglucosamine enolpyruvate in the cytosol. UDP-N-acetylmuramate:NADP+ oxidoreductase (EC 1.1.1.158, 1.3.1.98), encoded by hpl:HPB8_126.
- CDP-4-dehydro-3,6-dideoxy-D-glucose + H2O + NAD <-> CDP-4-dehydro-6-deoxy-D-glucose + NADH + H+ in the cytosol. CDP-4-dehydro-3,6-dideoxy-D-glucose:NAD+ 3-oxydoreductase (EC 1.17.1.1), encoded by app:CAP2UW1_1324.
- H2O + NADP + CDP-4-dehydro-3,6-dideoxy-D-glucose <-> NADPH + H+ + CDP-4-dehydro-6-deoxy-D-glucose in the cytosol. CDP-4-dehydro-3,6-dideoxy-D-glucose:NADP+ 3-oxydoreductase (EC 1.17.1.1), encoded by app:CAP2UW1_1324.
- D-Glucosamine phosphate <-> D-Glucosamine1-phosphate in the cytosol. Phosphoglucosamine Mutase (EC 5.4.2.10), encoded by hph:HPLT_00410.
- D-Glucosamine1-phosphate + Acetyl-CoA -> CoA + H+ + N-Acetyl-D-glucosamine1-phosphate in the cytosol. Glucosamine-1-Phosphate N-Acetyltransferase (EC 2.3.1.157), encoded by hep:HPPN120_03300.
- N-Acetyl-D-glucosamine1-phosphate + UTP <-> PPi + UDP-N-acetylglucosamine in the cytosol. Udp-N-Acetylglucosamine Diphosphorylase (EC 2.7.7.23), encoded by hep:HPPN120_03300.
- UDP-N-acetylglucosamine -> UDP-2-acetamido-2,6-dideoxy-beta-L-arabino-4-hexulose + H2O in the cytosol. Udp-N-Acetylglucosamine Hydro-Lyase (Inverting; Udp-2-Acetamido-2,6-Dideoxy-Beta-L-Arabino-Hexos-4-Ulose-Forming) (EC 4.2.1.115), encoded by hpx:HMPREF0462_0567.
- UDP-N-acetylglucosamine + Phosphoenolpyruvate -> UDP-N-acetylglucosamine enolpyruvate + Phosphate in the cytosol. Phosphoenolpyruvate:Udp-N-Acetyl-D-Glucosamine 1-Carboxyvinyl-Transferase (EC 2.5.1.7), encoded by hpf:HPF30_0680.
- 5-acetamido-3,5-dideoxy-D-glycero-beta-D-galacto-non-2-ulopyranosonate + CTP -> CMP-N-acetylneuraminate + PPi + H+ in the cytosol. CTP:N-acetylneuraminate cytidylyltransferase (EC 2.7.7.43), encoded by cji:CJSA_1085.
- NeuNGc + CTP -> CMP-NeuNGc + PPi + H+ in the cytosol. Ctp:N-Glycoloylneuraminate Cytidylyltransferase (EC 2.7.7.43), encoded by cji:CJSA_1085.

Genes: hpx:HMPREF0462_0567, hpf:HPF30_0680, gdj:Gdia_1396, hpyl:HPOK310_0331, hep:HPPN120_03300, hpl:HPB8_414, hpl:HPB8_126, hhp:HPSH112_01925, app:CAP2UW1_1324, hph:HPLT_00410, cji:CJSA_1085, hca:HPPC18_00890